Glycerophospholipid metabolism in Acinetobacter baumannii IS 58 (part 1 of 2)
Subsystem of AGORA2 Acinetobacter baumannii IS 58, a genome-scale metabolic model of Acinetobacter baumannii IS 58, version 2.01. It holds 182 reactions and 24 genes.

reaction | equation | compartment | EC | gene rule | PMID
AIHPDCOATA: 14-methyl-hexa-decanoyl-ACP[acyl-carrier-protein] transferase | 14-methyl-hexa-decanoyl-ACP + CoA ⇌ acyl carrier protein + fa12coa,Anteiso-C17:0 CoA Anteisoheptadecanoyl-CoA | cytosol | 2.3.1.180 | ACINIS58_RS12990 or ACINIS58_RS20870 | -
2MBCOATA: 2-methylbutanoyl-CoA[acyl-carrier-protein] transferase | 2-methylbutanoyl-CoA(4-) + acyl carrier protein ⇌ 2-methylbutanoyl-ACP,2-methylbutyryl-ACP + CoA | cytosol | 2.3.1.180 | ACINIS58_RS12990 or ACINIS58_RS20870 | -
AIPDCOATA: 12-methyl-tetra-decanoyl-ACP[acyl-carrier-protein] transferase | 12-methyl-tetra-decanoyl-ACP + CoA ⇌ acyl carrier protein + fa4coa,Anteiso-C15:0 CoA Anteisopentadecanoyl-CoA | cytosol | 2.3.1.180 | ACINIS58_RS12990 or ACINIS58_RS20870 | -
IBCOATA: 2-methylpropionyl-CoA[acyl-carrier-protein] transferase | acyl carrier protein + isobutyryl-CoA(4-) ⇌ 2-methylpropionyl-ACP,isobutyryl-ACP + CoA | cytosol | 2.3.1.180 | ACINIS58_RS20870 or ACINIS58_RS12990 | -
IHDCOATA: 14-methyl-pentadecanoyl-ACP[acyl-carrier-protein] transferase | 14-methyl-pentadecanoyl-ACP + CoA ⇌ acyl carrier protein + fa6coa,Iso-C16:0 CoA Isohexadecanoyl-CoA | cytosol | 2.3.1.180 | ACINIS58_RS12990 or ACINIS58_RS20870 | -
IHPDCOATA: 15-methyl-hexa-decanoyl-ACP[acyl-carrier-protein] transferase | 15-methyl-hexa-decanoyl-ACP + CoA ⇌ acyl carrier protein + fa11coa, Iso-C17:0 CoA Isoheptadecanoyl-CoA | cytosol | 2.3.1.180 | ACINIS58_RS12990 or ACINIS58_RS20870 | -
IPDCOATA: 13-methyl-tetra-decanoyl-ACP[acyl-carrier-protein] transferase | 13-methyl-tetra-decanoyl-ACP + CoA ⇌ acyl carrier protein + fa3coa,Iso-C15:0 CoA Isopentadecanoyl-CoA | cytosol | 2.3.1.180 | ACINIS58_RS20870 or ACINIS58_RS12990 | -
ITDCOATA: 12-methyl-tridecanoyl-ACP[acyl-carrier-protein] transferase | 12-methyl-tridecanoyl-ACP + CoA ⇌ acyl carrier protein + fa1coa,Iso-C14:0 CoA Isotetradecanoyl-CoA | cytosol | 2.3.1.180 | ACINIS58_RS20870 or ACINIS58_RS12990 | -
IVCOATA: 3-methylbutanoyl-CoA[acyl-carrier-protein] transferase | acyl carrier protein + Isovaleryl-CoA ⇌ 3-methylbutanoyl-ACP,isovaleryl-ACP + CoA | cytosol | 2.3.1.180 | ACINIS58_RS20870 or ACINIS58_RS12990 | -
PMTCOATA: hexadecanoyl-ACP[acyl-carrier-protein] transferase | CoA + Palmitoyl-ACP (n-C16:0ACP) ⇌ acyl carrier protein + Palmitoyl-CoA (n-C16:0CoA) | cytosol | 2.3.1.180 | ACINIS58_RS20870 or ACINIS58_RS12990 | -
STCOATA: stearyl-ACP[acyl-carrier-protein] transferase | CoA + Octadecanoyl-ACP (n-C18:0ACP) ⇌ acyl carrier protein + Stearoyl-CoA (n-C18:0CoA) | cytosol | 2.3.1.180 | ACINIS58_RS12990 or ACINIS58_RS20870 | -
TDCOATA: tetradecanoyl-ACP[acyl-carrier-protein] transferase | CoA + Myristoyl-ACP (n-C14:0ACP) ⇌ acyl carrier protein + Tetradecanoyl-CoA (n-C14:0CoA) | cytosol | 2.3.1.180 | ACINIS58_RS20870 or ACINIS58_RS12990 | -
ACOAAGPAT140: myristoyl-1-acylglycerol-3-phosphate O-acyltransferase | 1-tetradecanoyl-sn-glycerol 3-phosphate + Tetradecanoyl-CoA (n-C14:0CoA) → CoA + 1,2-ditetradecanoyl-sn-glycerol 3-phosphate | cytosol | 2.3.1.51 | ACINIS58_RS15870 or ACINIS58_RS05165 | -
DASYN140: CDP-diacylglycerol synthetase (n-C14:0) | CTP + H+ + 1,2-ditetradecanoyl-sn-glycerol 3-phosphate → CDP-1,2-ditetradecanoylglycerol + Diphosphate | cytosol | 2.7.7.41 | ACINIS58_RS10365 | -
PGSA140: Phosphatidylglycerol synthase (n-C14:0) | CDP-1,2-ditetradecanoylglycerol + Glycerol 3-phosphate → CMP + H+ + Phosphatidylglycerophosphate (ditetradecanoyl, n-C14:0) | cytosol | 2.7.8.5 | ACINIS58_RS06280 | -
PGPP140: phosphatidylglycerol phosphate phosphatase (n-C14:0) | H2O + Phosphatidylglycerophosphate (ditetradecanoyl, n-C14:0) → Phosphatidylglycerol (ditetradecanoyl, n-C14:0) + phosphate | cytosol | 3.1.3.27 | ACINIS58_RS0104070 | -
CLPNS140: myristoyl-cardiolipin synthase | 2 Phosphatidylglycerol (ditetradecanoyl, n-C14:0) ⇌ cardiolipin (tetratetradecanoyl, n-C14:0) + Glycerol | cytosol | 2.7.8.- | ACINIS58_RS14270 or ACINIS58_RS05170 | -
CLPNS160: palmitoyl-cardiolipin synthase | 2 Phosphatidylglycerol (dihexadecanoyl, n-C16:0) ⇌ cardiolipin (tetrahexadecanoyl, n-C16:0) + Glycerol | cytosol | 2.7.8.- | ACINIS58_RS05170 or ACINIS58_RS14270 | -
CLPNS180: stearoyl-cardiolipin synthase | 2 Phosphatidylglycerol (dioctadecanoyl, n-C18:0) ⇌ cardiolipin (tetraoctadecanoyl, n-C18:0) + Glycerol | cytosol | 2.7.8.- | ACINIS58_RS05170 or ACINIS58_RS14270 | -
CLPNSAI15: anteisopentadecanoyl-cardiolipin synthase | 2 Phosphatidylglycerol (12-methyl-tetradecanoyl, anteiso-C15) ⇌ cardiolipin (12-methyl-tetradecanoyl, anteiso-C15) + Glycerol | cytosol | 2.7.8.- | ACINIS58_RS05170 or ACINIS58_RS14270 | -
CLPNSAI17: anteisoheptadecanoyl-cardiolipin synthase | 2 Phosphatidylglycerol (14-methyl-hexadecanoyl, anteiso-C17) ⇌ cardiolipin (14-methyl-hexadecanoyl, anteiso-C17) + Glycerol | cytosol | 2.7.8.- | ACINIS58_RS14270 or ACINIS58_RS05170 | -
CLPNSI14: isotetradecanoyl-cardiolipin synthase | 2 Phosphatidylglycerol (12-methyltridecanoyl, iso-C14) ⇌ cardiolipin (12-methyl-tridecanoyl, iso-C14) + Glycerol | cytosol | 2.7.8.- | ACINIS58_RS05170 or ACINIS58_RS14270 | -
CLPNSI15: isopentadecanoyl-cardiolipin synthase | 2 Phosphatidylglycerol (13-methyltetradecanoyl, iso-C15) ⇌ cardiolipin (13-methyl-tetradecanoyl, iso-C15) + Glycerol | cytosol | 2.7.8.- | ACINIS58_RS05170 or ACINIS58_RS14270 | -
CLPNSI16: isohexadecanoyl-cardiolipin synthase | 2 Phosphatidylglycerol (14-methylpentadecanoyl, iso-C16) ⇌ cardiolipin (14-methyl-pentadecanoyl, iso-C16) + Glycerol | cytosol | 2.7.8.- | ACINIS58_RS05170 or ACINIS58_RS14270 | -
CLPNSI17: isoheptadecanoyl-cardiolipin synthase | 2 Phosphatidylglycerol (15-methyl-hexadecanoyl, iso-C17) ⇌ cardiolipin (15-methyl-hexadecanoyl, iso-C17) + Glycerol | cytosol | 2.7.8.- | ACINIS58_RS05170 or ACINIS58_RS14270 | -
GLYK: Glycerol Kinase | ATP + Glycerol → ADP + Glycerol 3-phosphate + H+ | cytosol | 2.7.1.30 | ACINIS58_RS10205 | -
G3PAT120: glycerol-3-phosphate acyltransferase (C12:0) | Dodecanoyl-ACP (n-C12:0ACP) + Glycerol 3-phosphate → 1-acyl-sn-glycerol 3-phosphate(2-) + acyl carrier protein | cytosol | 2.3.1.15 | ACINIS58_RS09365 | -
AGPAT120: 1-tetradecanoyl-sn-glycerol 3-phosphate O-acyltransferase (n-C12:0) | 1-acyl-sn-glycerol 3-phosphate(2-) + Dodecanoyl-ACP (n-C12:0ACP) → acyl carrier protein + 1,2-didodecanoyl-sn-glycerol 3-phosphate | cytosol | 2.3.1.51 | ACINIS58_RS15870 or ACINIS58_RS05165 | -
DASYN120: CDP-diacylglycerol synthetase (n-C12:0) | CTP + H+ + 1,2-didodecanoyl-sn-glycerol 3-phosphate → CDP-1,2-didodecanoylglycerol + Diphosphate | cytosol | 2.7.7.41 | ACINIS58_RS10365 | -
PGSA120: Phosphatidylglycerol synthase (n-C12:0) | CDP-1,2-didodecanoylglycerol + Glycerol 3-phosphate → CMP + H+ + Phosphatidylglycerophosphate (didodecanoyl, n-C12:0) | cytosol | 2.7.8.5 | ACINIS58_RS06280 | -
PGPP120: phosphatidylglycerol phosphate phosphatase (n-C14:0) | H2O + Phosphatidylglycerophosphate (didodecanoyl, n-C12:0) → Phosphatidylglycerol (didodecanoyl, n-C12:0) + phosphate | cytosol | 3.1.3.27 | ACINIS58_RS0104070 | -
PSSA120: Phosphatidylserine syntase (n-C12:0) | CDP-1,2-didodecanoylglycerol + L-serine → CMP + H+ + phosphatidylserine (didodecanoyl, n-C12:0) | cytosol | 2.7.8.8 | ACINIS58_RS09745 | -
PSD120: Phosphatidylserine decarboxylase (n-C12:0) | H+ + phosphatidylserine (didodecanoyl, n-C12:0) → CO2 + phosphatidylethanolamine (didodecanoyl, n-C12:0) | cytosol | 4.1.1.65 | ACINIS58_RS07945 | -
LPLIPAL1A120: Lysophospholipase L1 (2-acylglycerophosphotidate, n-C12:0) | 1-acyl-sn-glycerol 3-phosphate(2-) + H2O → laurate + Glycerol 3-phosphate + H+ | cytosol | 3.1.1.5 | ACINIS58_RS05840 or ACINIS58_RS21930 or ACINIS58_RS10605 or ACINIS58_RS10890 | -
G3PAT140: glycerol-3-phosphate acyltransferase (C14:0) | Glycerol 3-phosphate + Myristoyl-ACP (n-C14:0ACP) → 1-tetradecanoyl-sn-glycerol 3-phosphate + acyl carrier protein | cytosol | 2.3.1.15 | ACINIS58_RS09365 | -
AGPAT140: 1-tetradecanoyl-sn-glycerol 3-phosphate O-acyltransferase (n-C14:0) | 1-tetradecanoyl-sn-glycerol 3-phosphate + Myristoyl-ACP (n-C14:0ACP) → acyl carrier protein + 1,2-ditetradecanoyl-sn-glycerol 3-phosphate | cytosol | 2.3.1.51 | ACINIS58_RS15870 or ACINIS58_RS05165 | -
LPLIPAL1A140: Lysophospholipase L1 (2-acylglycerophosphotidate, n-C14:0) | 1-tetradecanoyl-sn-glycerol 3-phosphate + H2O → Glycerol 3-phosphate + H+ + tetradecanoate (n-C14:0) | cytosol | 3.1.1.5 | ACINIS58_RS10890 or ACINIS58_RS05840 or ACINIS58_RS10605 or ACINIS58_RS21930 | -
G3PAT141: glycerol-3-phosphate acyltransferase (C14:1) | Glycerol 3-phosphate + cis-tetradec-7-enoyl-[acyl-carrier protein] (n-C14:1) → 1-tetradec-7-enoyl-sn-glycerol 3-phosphate + acyl carrier protein | cytosol | 2.3.1.15 | ACINIS58_RS09365 | -
AGPAT141: 1-tetradec-7-enoyl-sn-glycerol 3-phosphate O-acyltransferase (n-C14:1) | 1-tetradec-7-enoyl-sn-glycerol 3-phosphate + cis-tetradec-7-enoyl-[acyl-carrier protein] (n-C14:1) → acyl carrier protein + 1,2-ditetradec-7-enoyl-sn-glycerol 3-phosphate | cytosol | 2.3.1.51 | ACINIS58_RS05165 or ACINIS58_RS15870 | -
DASYN141: CDP-diacylglycerol synthetase (n-C14:1) | CTP + H+ + 1,2-ditetradec-7-enoyl-sn-glycerol 3-phosphate → CDP-1,2-ditetradec-7-enoylglycerol + Diphosphate | cytosol | 2.7.7.41 | ACINIS58_RS10365 | -
PGSA141: Phosphatidylglycerol synthase (n-C14:1) | CDP-1,2-ditetradec-7-enoylglycerol + Glycerol 3-phosphate → CMP + H+ + Phosphatidylglycerophosphate (ditetradec-7-enoyl, n-C14:1) | cytosol | 2.7.8.5 | ACINIS58_RS06280 | -
PGPP141: phosphatidylglycerol phosphate phosphatase (n-C14:1) | H2O + Phosphatidylglycerophosphate (ditetradec-7-enoyl, n-C14:1) → Phosphatidylglycerol (ditetradec-7-enoyl, n-C14:1) + phosphate | cytosol | 3.1.3.27 | ACINIS58_RS0104070 | -
PSSA141: Phosphatidylserine syntase (n-C14:1) | CDP-1,2-ditetradec-7-enoylglycerol + L-serine → CMP + H+ + phosphatidylserine (ditetradec-7-enoyl, n-C14:1) | cytosol | 2.7.8.8 | ACINIS58_RS09745 | -
PSD141: Phosphatidylserine decarboxylase (n-C14:1) | H+ + phosphatidylserine (ditetradec-7-enoyl, n-C14:1) → CO2 + phosphatidylethanolamine (ditetradec-7-enoyl, n-C14:1) | cytosol | 4.1.1.65 | ACINIS58_RS07945 | -
LPLIPAL1A141: Lysophospholipase L1 (2-acylglycerophosphotidate, n-C14:1) | 1-tetradec-7-enoyl-sn-glycerol 3-phosphate + H2O → Glycerol 3-phosphate + H+ + tetradecenoate (n-C14:1) | cytosol | 3.1.1.5 | ACINIS58_RS10890 or ACINIS58_RS05840 or ACINIS58_RS21930 or ACINIS58_RS10605 | -
G3PAT160: glycerol-3-phosphate acyltransferase (C16:0) | Glycerol 3-phosphate + Palmitoyl-ACP (n-C16:0ACP) → 1-hexadecanoyl-sn-glycerol 3-phosphate + acyl carrier protein | cytosol | 2.3.1.15 | ACINIS58_RS09365 | -
ACOAAGPAT160: palmitoyl-1-acylglycerol-3-phosphate O-acyltransferase | 1-hexadecanoyl-sn-glycerol 3-phosphate + Palmitoyl-CoA (n-C16:0CoA) → CoA + 1,2-dihexadecanoyl-sn-glycerol 3-phosphate | cytosol | 2.3.1.51 | ACINIS58_RS15870 or ACINIS58_RS05165 | -
DASYN160: CDP-diacylglycerol synthetase (n-C16:0) | CTP + H+ + 1,2-dihexadecanoyl-sn-glycerol 3-phosphate → CDP-1,2-dihexadecanoylglycerol + Diphosphate | cytosol | 2.7.7.41 | ACINIS58_RS10365 | -
PGSA160: Phosphatidylglycerol synthase (n-C16:0) | CDP-1,2-dihexadecanoylglycerol + Glycerol 3-phosphate → CMP + H+ + Phosphatidylglycerophosphate (dihexadecanoyl, n-C16:0) | cytosol | 2.7.8.5 | ACINIS58_RS06280 | -
PGPP160: phosphatidylglycerol phosphate phosphatase (n-C16:0) | H2O + Phosphatidylglycerophosphate (dihexadecanoyl, n-C16:0) → Phosphatidylglycerol (dihexadecanoyl, n-C16:0) + phosphate | cytosol | 3.1.3.27 | ACINIS58_RS0104070 | -
PSSA160: Phosphatidylserine syntase (n-C16:0) | CDP-1,2-dihexadecanoylglycerol + L-serine → CMP + H+ + phosphatidylserine (dihexadecanoyl, n-C16:0) | cytosol | 2.7.8.8 | ACINIS58_RS09745 | -
PSD160: Phosphatidylserine decarboxylase (n-C16:0) | H+ + phosphatidylserine (dihexadecanoyl, n-C16:0) → CO2 + phosphatidylethanolamine (dihexadecanoyl, n-C16:0) | cytosol | 4.1.1.65 | ACINIS58_RS07945 | -
AGPAT160: 1-hexadecanoyl-sn-glycerol 3-phosphate O-acyltransferase (n-C16:0) | 1-hexadecanoyl-sn-glycerol 3-phosphate + Palmitoyl-ACP (n-C16:0ACP) → acyl carrier protein + 1,2-dihexadecanoyl-sn-glycerol 3-phosphate | cytosol | 2.3.1.51 | ACINIS58_RS05165 or ACINIS58_RS15870 | -
LPLIPAL1A160: Lysophospholipase L1 (2-acylglycerophosphotidate, n-C16:0) | 1-hexadecanoyl-sn-glycerol 3-phosphate + H2O → Glycerol 3-phosphate + H+ + Hexadecanoate (n-C16:0) | cytosol | 3.1.1.5 | ACINIS58_RS10890 or ACINIS58_RS05840 or ACINIS58_RS21930 or ACINIS58_RS10605 | -
G3PAT161: glycerol-3-phosphate acyltransferase (C16:1) | Glycerol 3-phosphate + cis-hexadec-9-enoyl-[acyl-carrier protein] (n-C16:1) → 1-hexadec-9-enoyl-sn-glycerol 3-phosphate + acyl carrier protein | cytosol | 2.3.1.15 | ACINIS58_RS09365 | -
AGPAT161: 1-hexadec-7-enoyl-sn-glycerol 3-phosphate O-acyltransferase (n-C16:1) | 1-hexadec-9-enoyl-sn-glycerol 3-phosphate + cis-hexadec-9-enoyl-[acyl-carrier protein] (n-C16:1) → acyl carrier protein + 1,2-dihexadec-9-enoyl-sn-glycerol 3-phosphate | cytosol | 2.3.1.51 | ACINIS58_RS15870 or ACINIS58_RS05165 | -
DASYN161: CDP-diacylglycerol synthetase (n-C16:1) | CTP + H+ + 1,2-dihexadec-9-enoyl-sn-glycerol 3-phosphate → CDP-1,2-dihexadec-9-enoylglycerol + Diphosphate | cytosol | 2.7.7.41 | ACINIS58_RS10365 | -
PGSA161: Phosphatidylglycerol synthase (n-C16:1) | CDP-1,2-dihexadec-9-enoylglycerol + Glycerol 3-phosphate → CMP + H+ + Phosphatidylglycerophosphate (dihexadec-9-enoyl, n-C16:1) | cytosol | 2.7.8.5 | ACINIS58_RS06280 | -
PGPP161: phosphatidylglycerol phosphate phosphatase (n-C16:1) | H2O + Phosphatidylglycerophosphate (dihexadec-9-enoyl, n-C16:1) → Phosphatidylglycerol (dihexadec-9-enoyl, n-C16:1) + phosphate | cytosol | 3.1.3.27 | ACINIS58_RS0104070 | -
PSSA161: Phosphatidylserine syntase (n-C16:1) | CDP-1,2-dihexadec-9-enoylglycerol + L-serine → CMP + H+ + phosphatidylserine (dihexadec-9-enoyl, n-C16:1) | cytosol | 2.7.8.8 | ACINIS58_RS09745 | -
PSD161: Phosphatidylserine decarboxylase (n-C16:1) | H+ + phosphatidylserine (dihexadec-9-enoyl, n-C16:1) → CO2 + phosphatidylethanolamine (dihexadec-9enoyl, n-C16:1) | cytosol | 4.1.1.65 | ACINIS58_RS07945 | -
LPLIPAL1A161: Lysophospholipase L1 (2-acylglycerophosphotidate, n-C16:1) | 1-hexadec-9-enoyl-sn-glycerol 3-phosphate + H2O → Glycerol 3-phosphate + H+ + Hexadecenoate (n-C16:1) | cytosol | 3.1.1.5 | ACINIS58_RS05840 or ACINIS58_RS10605 or ACINIS58_RS21930 or ACINIS58_RS10890 | -
G3PAT180: glycerol-3-phosphate acyltransferase (C18:0) | Glycerol 3-phosphate + Octadecanoyl-ACP (n-C18:0ACP) → 1-octadecanoyl-sn-glycerol 3-phosphate + acyl carrier protein | cytosol | 2.3.1.15 | ACINIS58_RS09365 | -
ACOAAGPAT180: stearoyl-1-acylglycerol-3-phosphate O-acyltransferase | 1-octadecanoyl-sn-glycerol 3-phosphate + Stearoyl-CoA (n-C18:0CoA) → CoA + 1,2-dioctadecanoyl-sn-glycerol 3-phosphate | cytosol | 2.3.1.51 | ACINIS58_RS05165 or ACINIS58_RS15870 | -
DASYN180: CDP-diacylglycerol synthetase (n-C18:0) | CTP + H+ + 1,2-dioctadecanoyl-sn-glycerol 3-phosphate → CDP-1,2-dioctadecanoylglycerol + Diphosphate | cytosol | 2.7.7.41 | ACINIS58_RS10365 | -
PGSA180: Phosphatidylglycerol synthase (n-C18:0) | CDP-1,2-dioctadecanoylglycerol + Glycerol 3-phosphate → CMP + H+ + Phosphatidylglycerophosphate (dioctadecanoyl, n-C18:0) | cytosol | 2.7.8.5 | ACINIS58_RS06280 | -
PGPP180: phosphatidylglycerol phosphate phosphatase (n-C18:0) | H2O + Phosphatidylglycerophosphate (dioctadecanoyl, n-C18:0) → Phosphatidylglycerol (dioctadecanoyl, n-C18:0) + phosphate | cytosol | 3.1.3.27 | ACINIS58_RS0104070 | -
PSSA180: Phosphatidylserine syntase (n-C18:0) | CDP-1,2-dioctadecanoylglycerol + L-serine → CMP + H+ + phosphatidylserine (dioctadecanoyl, n-C18:0) | cytosol | 2.7.8.8 | ACINIS58_RS09745 | -
PSD180: Phosphatidylserine decarboxylase (n-C18:0) | H+ + phosphatidylserine (dioctadecanoyl, n-C18:0) → CO2 + phosphatidylethanolamine (dioctadecanoyl, n-C18:0) | cytosol | 4.1.1.65 | ACINIS58_RS07945 | -
AGPAT180: 1-octadecanoyl-sn-glycerol 3-phosphate O-acyltransferase (n-C18:0) | 1-octadecanoyl-sn-glycerol 3-phosphate + Octadecanoyl-ACP (n-C18:0ACP) → acyl carrier protein + 1,2-dioctadecanoyl-sn-glycerol 3-phosphate | cytosol | 2.3.1.51 | ACINIS58_RS05165 or ACINIS58_RS15870 | -
LPLIPAL1A180: Lysophospholipase L1 (2-acylglycerophosphotidate, n-C18:0) | 1-octadecanoyl-sn-glycerol 3-phosphate + H2O → Glycerol 3-phosphate + H+ + octadecanoate (n-C18:0) | cytosol | 3.1.1.5 | ACINIS58_RS10890 or ACINIS58_RS21930 or ACINIS58_RS10605 or ACINIS58_RS05840 | -
G3PAT181: glycerol-3-phosphate acyltransferase (C18:1) | Glycerol 3-phosphate + cis-octadec-11-enoyl-[acyl-carrier protein] (n-C18:1) → 1-octadec-11-enoyl-sn-glycerol 3-phosphate + acyl carrier protein | cytosol | 2.3.1.15 | ACINIS58_RS09365 | -
AGPAT181: 1-octadec-7-enoyl-sn-glycerol 3-phosphate O-acyltransferase (n-C18:1) | 1-octadec-11-enoyl-sn-glycerol 3-phosphate + cis-octadec-11-enoyl-[acyl-carrier protein] (n-C18:1) → acyl carrier protein + 1,2-dioctadec-11-enoyl-sn-glycerol 3-phosphate | cytosol | 2.3.1.51 | ACINIS58_RS15870 or ACINIS58_RS05165 | -
DASYN181: CDP-diacylglycerol synthetase (n-C18:1) | CTP + H+ + 1,2-dioctadec-11-enoyl-sn-glycerol 3-phosphate → CDP-1,2-dioctadec-11-enoylglycerol + Diphosphate | cytosol | 2.7.7.41 | ACINIS58_RS10365 | -
PGSA181: Phosphatidylglycerol synthase (n-C18:1) | CDP-1,2-dioctadec-11-enoylglycerol + Glycerol 3-phosphate → CMP + H+ + Phosphatidylglycerophosphate (dioctadec-11-enoyl, n-C18:1) | cytosol | 2.7.8.5 | ACINIS58_RS06280 | -
PGPP181: phosphatidylglycerol phosphate phosphatase (n-C18:1) | H2O + Phosphatidylglycerophosphate (dioctadec-11-enoyl, n-C18:1) → Phosphatidylglycerol (dioctadec-11-enoyl, n-C18:1) + phosphate | cytosol | 3.1.3.27 | ACINIS58_RS0104070 | -
PSSA181: Phosphatidylserine syntase (n-C18:1) | CDP-1,2-dioctadec-11-enoylglycerol + L-serine → CMP + H+ + phosphatidylserine (dioctadec-11-enoyl, n-C18:1) | cytosol | 2.7.8.8 | ACINIS58_RS09745 | -
PSD181: Phosphatidylserine decarboxylase (n-C18:1) | H+ + phosphatidylserine (dioctadec-11-enoyl, n-C18:1) → CO2 + phosphatidylethanolamine (dioctadec-11-enoyl, n-C18:1) | cytosol | 4.1.1.65 | ACINIS58_RS07945 | -
LPLIPAL1A181: Lysophospholipase L1 (2-acylglycerophosphotidate, n-C18:1) | 1-octadec-11-enoyl-sn-glycerol 3-phosphate + H2O → Glycerol 3-phosphate + H+ + octadecenoate (n-C18:1) | cytosol | 3.1.1.5 | ACINIS58_RS10890 or ACINIS58_RS21930 or ACINIS58_RS10605 or ACINIS58_RS05840 | -
G3PATAI15: anteisopentadecanoyl-glycerol-3-phosphate O-acyltransferase | fa4coa,Anteiso-C15:0 CoA Anteisopentadecanoyl-CoA + Glycerol 3-phosphate + H+ → 1-anteisopentadecanoyl-sn-glycerol 3-phosphate (12-methyl-tetradecanoyl, anteiso-C15) + CoA | cytosol | 2.3.1.15 | ACINIS58_RS09365 | -
ACOAAGPATAI15: anteisopentadecanoyl-1-acylglycerol-3-phosphate O-acyltransferase | 1-anteisopentadecanoyl-sn-glycerol 3-phosphate (12-methyl-tetradecanoyl, anteiso-C15) + fa4coa,Anteiso-C15:0 CoA Anteisopentadecanoyl-CoA → CoA + H+ + 1,2-dianteisopentadecanoyl-sn-glycerol 3-phosphate (12-methyl-tetradecanoyl, anteiso-C15) | cytosol | 2.3.1.51 | ACINIS58_RS15870 or ACINIS58_RS05165 | -
DASYNAI15: anteisopentadecanoyl-phosphatidate cytidylyltransferase | CTP + H+ + 1,2-dianteisopentadecanoyl-sn-glycerol 3-phosphate (12-methyl-tetradecanoyl, anteiso-C15) → CDP-1,2-dianteisopentadecanoylglycerol (12-methyl-tetradecanoyl, anteiso-C15) + Diphosphate | cytosol | 2.7.7.41 | ACINIS58_RS10365 | -
PGSAAI15: anteisopentadecanoyl-CDPdiacylglycerolsn-glycerol-3-phosphate 3-phosphatidyltransferase | CDP-1,2-dianteisopentadecanoylglycerol (12-methyl-tetradecanoyl, anteiso-C15) + Glycerol 3-phosphate → CMP + H+ + Phosphatidylglycerophosphate (12-methyl-tetradecanoyl, anteiso-C15) | cytosol | 2.7.8.5 | ACINIS58_RS06280 | -
PGPPAI15: anteisopentadecanoyl-Phosphatidylglycerophosphate phosphohydrolase | H2O + Phosphatidylglycerophosphate (12-methyl-tetradecanoyl, anteiso-C15) → Phosphatidylglycerol (12-methyl-tetradecanoyl, anteiso-C15) + phosphate | cytosol | 3.1.3.27 | ACINIS58_RS0104070 | -
PSSAAI15: anteisopentadecanoyl-CDPdiacylglycerol-serine O-phosphatidyltransferase | CDP-1,2-dianteisopentadecanoylglycerol (12-methyl-tetradecanoyl, anteiso-C15) + L-serine → CMP + H+ + Phosphatidylserine (12-methyl-tetradecanoyl, anteiso-C15) | cytosol | 2.7.8.8 | ACINIS58_RS09745 | -
PSDAI15: anteisopentadecanoyl-phosphatidylserine decarboxylase | H+ + Phosphatidylserine (12-methyl-tetradecanoyl, anteiso-C15) → CO2 + Phosphatidylethanolamine (12-methyl-tetradecanoyl, anteiso-C15) | cytosol | 4.1.1.65 | ACINIS58_RS07945 | -
G3PATAI17: anteisoheptadecanoyl-glycerol-3-phosphate O-acyltransferase | fa12coa,Anteiso-C17:0 CoA Anteisoheptadecanoyl-CoA + Glycerol 3-phosphate → 1-anteisoheptadecanoyl-sn-glycerol 3-phosphate (14-methyl-hexadecanoyl, anteiso-C17) + CoA | cytosol | 2.3.1.15 | ACINIS58_RS09365 | -
ACOAAGPATAI17: anteisoheptadecanoyl-1-acylglycerol-3-phosphate O-acyltransferase | 1-anteisoheptadecanoyl-sn-glycerol 3-phosphate (14-methyl-hexadecanoyl, anteiso-C17) + fa12coa,Anteiso-C17:0 CoA Anteisoheptadecanoyl-CoA → CoA + 1,2-dianteisoheptadecanoyl-sn-glycerol 3-phosphate (14-methyl-hexadecanoyl, anteiso-C17) | cytosol | 2.3.1.51 | ACINIS58_RS15870 or ACINIS58_RS05165 | -
DASYNAI17: anteisoheptadecanoyl-phosphatidate cytidylyltransferase | CTP + H+ + 1,2-dianteisoheptadecanoyl-sn-glycerol 3-phosphate (14-methyl-hexadecanoyl, anteiso-C17) → CDP-1,2-dianteisoheptadecanoylglycerol (14-methyl-hexadecanoyl, anteiso-C17) + Diphosphate | cytosol | 2.7.7.41 | ACINIS58_RS10365 | -
PGSAAI17: anteisoheptadecanoyl-CDPdiacylglycerolsn-glycerol-3-phosphate 3-phosphatidyltransferase | CDP-1,2-dianteisoheptadecanoylglycerol (14-methyl-hexadecanoyl, anteiso-C17) + Glycerol 3-phosphate → CMP + H+ + Phosphatidylglycerophosphate (14-methyl-hexadecanoyl, anteiso-C17) | cytosol | 2.7.8.5 | ACINIS58_RS06280 | -
PGPPAI17: anteisoheptadecanoyl-Phosphatidylglycerophosphate phosphohydrolase | H2O + Phosphatidylglycerophosphate (14-methyl-hexadecanoyl, anteiso-C17) → Phosphatidylglycerol (14-methyl-hexadecanoyl, anteiso-C17) + phosphate | cytosol | 3.1.3.27 | ACINIS58_RS0104070 | -
PSSAAI17: anteisoheptadecanoyl-CDPdiacylglycerol-serine O-phosphatidyltransferase | CDP-1,2-dianteisoheptadecanoylglycerol (14-methyl-hexadecanoyl, anteiso-C17) + L-serine → CMP + H+ + Phosphatidylserine (14-methyl-hexadecanoyl, anteiso-C17) | cytosol | 2.7.8.8 | ACINIS58_RS09745 | -
PSDAI17: anteisoheptadecanoyl-phosphatidylserine decarboxylase | H+ + Phosphatidylserine (14-methyl-hexadecanoyl, anteiso-C17) → CO2 + Phosphatidylethanolamine (14-methyl-hexadecanoyl, anteiso-C17) | cytosol | 4.1.1.65 | ACINIS58_RS07945 | -
G3PATI14: isotetradecanoyl-glycerol-3-phosphate O-acyltransferase | Glycerol 3-phosphate + H+ + fa1coa,Iso-C14:0 CoA Isotetradecanoyl-CoA → 1-isotetradecanoyl-sn-glycerol 3-phosphate (12-methyl-tridecanoyl, iso-C14) + CoA | cytosol | 2.3.1.15 | ACINIS58_RS09365 | -
ACOAAGPATI14: isotetradecanoyl-1-acylglycerol-3-phosphate O-acyltransferase | 1-isotetradecanoyl-sn-glycerol 3-phosphate (12-methyl-tridecanoyl, iso-C14) + fa1coa,Iso-C14:0 CoA Isotetradecanoyl-CoA → CoA + H+ + 1,2-diisotetradecanoyl-sn-glycerol 3-phosphate (12-methyl-tridecanoyl, iso-C14) | cytosol | 2.3.1.51 | ACINIS58_RS05165 or ACINIS58_RS15870 | -